One subsystem of KBase model GCF_000017425.1, a genome-scale metabolic model of Bacillus cytotoxicus NVH 391-98: 15 reactions and 17 genes.
The model file names no subsystems; reactions are grouped by the subsystem or pathway that their identifiers have in BiGG, VMH, KEGG or MetaCyc, so a group may be only a fragment of its pathway.

reaction | equation | compartment | EC | gene rule | PMID
5-Amino-2-oxopentanoate:2-oxoglutarate aminotransferase | 2-Oxoglutarate + L-histidinol-phosphate <=> L-Glutamate + imidazole acetol-phosphate | cytosol | 2.6.1.9 | hisC [BCER98_RS06630] | -
N-Formimino-L-glutamate formiminohydrolase | L-Glutamate + Formamide => H2O + N-Formimino-L-glutamate | cytosol | 3.5.3.8 | hutG [BCER98_RS11755] | -
1-(5-phospho-D-ribosyl)-ATP:diphosphate phospho-alpha-D-ribosyl-transferase | ATP + PRPP => PPi + H+ + Phosphoribosyl-ATP | cytosol | 2.4.2.17 | hisG [BCER98_RS06095] | -
Phosphoribosyl-ATP pyrophosphohydrolase | H2O + Phosphoribosyl-ATP => PPi + 2 H+ + Phosphoribosyl-AMP | cytosol | 3.6.1.31 | hisE [BCER98_RS06130] and hisI [BCER98_RS06125] | -
1-(5-phospho-D-ribosyl)-AMP 1,6-hydrolase | H2O + Phosphoribosyl-AMP <=> phosphoribosylformiminoaicar-phosphate | cytosol | 3.5.4.19 | hisE [BCER98_RS06130] and hisI [BCER98_RS06125] | -
N-(5'-Phospho-D-ribosylformimino)-5-amino-1- (5''-phospho-D-ribosyl)-4-imidazolecarboxamide ketol-isomerase | H+ + phosphoribosylformiminoaicar-phosphate <=> phosphoribulosylformimino-AICAR-phosphate | cytosol | 5.3.1.16 | hisA [BCER98_RS06115] | -
Imidazole-glycerol-3-phosphate synthase | L-Glutamine + phosphoribulosylformimino-AICAR-phosphate => L-Glutamate + 2 H+ + D-erythro-imidazol-glycerol-phosphate + AICAR | cytosol | 2.4.2.-, 4.1.3.-, 4.3.2.10 | hisH [BCER98_RS06110] and hisF [BCER98_RS06120] | -
D-erythro-1-(Imidazol-4-yl)glycerol 3-phosphate hydro-lyase | D-erythro-imidazol-glycerol-phosphate => H2O + imidazole acetol-phosphate | cytosol | 4.2.1.19 | hisB [BCER98_RS06105] | -
4-imidazolone-5-propanoate amidohydrolase | H2O + H+ + 4-Imidazolone-5-propanoate => N-Formimino-L-glutamate | cytosol | 3.5.2.7 | hutI [BCER98_RS11760] | -
Imidazole acetaldehyde:NAD+ oxidoreductase | H2O + NAD + Imidazole acetaldehyde => NADH + 2 H+ + 4-Imidazoleacetate | cytosol | 1.2.1.3 | BCER98_RS07770 and BCER98_RS05480 and BCER98_RS11350 and BCER98_RS04295 | -
4,5-Dihydro-4-oxo-5-imidazolepropanoate hydro-lyase | H+ + 4-Imidazolone-5-propanoate <=> H2O + Urocanate | cytosol | 4.2.1.49 | hutU [BCER98_RS11765] | -
L-Histidinol-phosphate phosphohydrolase | H2O + L-histidinol-phosphate => Phosphate + L-Histidinol | cytosol | 3.1.3.15 | - | -
L-Histidinol:NAD+ oxidoreductase | NAD + L-Histidinol <=> NADH + H+ + L-Histidinal | cytosol | 1.1.1.23 | hisD [BCER98_RS06100] | -
L-Histidinal:NAD+ oxidoreductase | H2O + NAD + L-Histidinal => NADH + 2 H+ + L-Histidine | cytosol | 1.1.1.23 | hisD [BCER98_RS06100] | -
L-histidine ammonia-lyase (urocanate-forming) | L-Histidine => NH3 + Urocanate | cytosol | 4.3.1.3 | hutH [BCER98_RS11770] | -

Genes: hisC, hutH, hisG, hisD, hisE, hisI, hisA, hutI, hisH, hisF, BCER98_RS07770, BCER98_RS05480, BCER98_RS11350, BCER98_RS04295, hutG, hutU, hisB

Subsystem: Histidine metabolism